One subsystem of 1965625.0 (lanl/friendlyNets), a genome-scale metabolic model of Olsenella sp. An290: 14 reactions and 18 genes.
The model file names no subsystems; reactions are grouped by the subsystem or pathway that their identifiers have in BiGG, VMH, KEGG or MetaCyc, so a group may be only a fragment of its pathway.

1. Carbon-dioxide:ammonia ligase (ADP-forming,carbamate-phosphorylating), EC 6.3.4.16, 6.3.4.16-
   H2O + 2 ATP + CO2 + NH3 -> Carbamoylphosphate + 2 ADP + Phosphate + 3 H+  (cytosol)
   Genes: WP_087321673.1

2. L-Asparagine amidohydrolase, EC 3.5.1.1, 3.5.1.38
   L-Asparagine + H2O -> NH3 + L-Aspartate  (cytosol)
   Genes: WP_087319962.1

3. L-Aspartic acid:oxygen oxidoreductase (deaminating), EC 1.4.3.16, 1.4.3.2
   O2 + H2O + L-Aspartate -> NH3 + H2O2 + Oxaloacetate  (cytosol)
   Genes: WP_239378339.1

4. L-Aspartate:2-oxoglutarate aminotransferase, EC 2.6.1.1
   2-Oxoglutarate + L-Aspartate <-> L-Glutamate + Oxaloacetate  (cytosol)
   Genes: WP_087321540.1 or WP_087322460.1 or WP_087321540.1

5. L-Alanine:2-oxoglutarate aminotransferase, EC 2.6.1.2
   2-Oxoglutarate + L-Alanine <-> Pyruvate + L-Glutamate  (cytosol)
   Genes: WP_087319752.1

6. L-glutamine:D-fructose-6-phosphate isomerase (deaminating), EC 2.6.1.16
   L-Glutamine + D-fructose-6-phosphate <-> L-Glutamate + D-Glucosamine phosphate  (cytosol)
   Genes: WP_087322583.1

7. L-Glutamate:ammonia ligase (ADP-forming), EC 6.3.1.2
   ATP + NH3 + L-Glutamate -> ADP + Phosphate + L-Glutamine + H+  (cytosol)
   Genes: WP_087320382.1 or WP_087322283.1

8. L-Glutamine amidohydrolase, EC 3.5.1.2, 3.5.1.38, 6.3.5.4
   H2O + L-Glutamine -> NH3 + L-Glutamate  (cytosol)
   Genes: WP_087320823.1 or WP_087320820.1 or WP_087322194.1

9. L-Glutamate:NADP+ oxidoreductase (deaminating), EC 1.4.1.3, 1.4.1.4
   H2O + NADP + L-Glutamate <-> NADPH + NH3 + 2-Oxoglutarate + H+  (cytosol)
   Genes: WP_087320392.1 or WP_087320900.1 or WP_087320390.1

10. L-Glutamate:NADP+ oxidoreductase (transaminating), EC 1.4.1.13
   NADP + 2 L-Glutamate <-> NADPH + 2-Oxoglutarate + L-Glutamine + H+  (cytosol)
   Genes: WP_087320390.1 and WP_087320392.1

11. L-glutamine:D-fructose-6-phosphate isomerase (deaminating), EC 2.6.1.16
   6-O-phosphonato-beta-D-fructofuranose + L-Glutamine -> L-Glutamate + D-Glucosamine phosphate  (cytosol)

12. aspartate racemase, EC 5.1.1.13
   L-Aspartate <-> D-Aspartate  (cytosol)
   Genes: WP_087320322.1

13. L-Citrulline:L-aspartate ligase (AMP-forming), EC 6.3.4.5
   Citrulline + ATP + L-Aspartate -> PPi + AMP + 2 H+ + L-Argininosuccinate  (cytosol)
   Genes: WP_087322900.1

14. 2-(Nomega-L-arginino)succinate arginine-lyase (fumarate-forming), EC 4.3.2.1
   L-Argininosuccinate <-> L-Arginine + Fumarate  (cytosol)
   Genes: WP_087322897.1

Genes: WP_239378339.1, WP_087319752.1, WP_087322897.1, WP_087322583.1, WP_087320322.1, WP_087320382.1, WP_087322283.1, WP_087321673.1, WP_087320823.1, WP_087320820.1, WP_087322194.1, WP_087320392.1, WP_087320900.1, WP_087320390.1, WP_087321540.1, WP_087322460.1, WP_087322900.1, WP_087319962.1

Subsystem: Alanine, aspartate and glutamate metabolism